Citric acid cycle in Campylobacter coli LMG 23342
Subsystem of AGORA2 Campylobacter coli LMG 23342, a genome-scale metabolic model of Campylobacter coli LMG 23342, version 2.01. It holds 20 reactions and 21 genes.

1. succinate dehyrdogenase, EC 1.3.99.1
   FADH2 + Ubiquinone-8 ⇌ FAD + Ubiquinol-8  (cytosol)
   Genes: CCO78_RS07045 and CCO78_RS07040

2. aconitase (half-reaction A, Citrate hydro-lyase), EC 4.2.1.3
   Citrate ⇌ cis-Aconitate + H2O  (cytosol)
   Genes: CCO78_RS01955

3. aconitase (half-reaction B, Isocitrate hydro-lyase), EC 4.2.1.3
   cis-Aconitate + H2O ⇌ Isocitrate  (cytosol)
   Genes: CCO78_RS01955

4. Isocitrate Dehydrogenase (NADP), EC 1.1.1.42
   Isocitrate + NADP+ → 2-Oxoglutarate + CO2 + NADPH  (cytosol)
   Genes: 887305.3.70_10.peg or 887305.3.70_10.peg

5. 2-oxoglutarate synthase (rev), EC 1.2.7.3
   CO2 + Reduced ferredoxin + Succinyl-CoA ⇌ 2-Oxoglutarate + CoA + Oxidized ferredoxin + H+  (cytosol)
   Genes: 887305.3.63_17.peg or 887305.3.64_15.peg or 887305.3.65_14.peg or 887305.3.66_16.peg

6. Citrate Lyase, EC 4.1.3.6
   Citrate → Acetate + Oxaloacetate  (cytosol)
   Genes: CCO78_RS02240

7. citrate synthase, EC 2.3.3.1, 2.3.3.16, 2.3.3.3
   Acetyl-CoA + H2O + Oxaloacetate → Citrate + CoA + H+  (cytosol)

8. Oxaloacetate synthase, reversible, EC 2.3.3.1, 2.3.3.3, 4.1.3.7
   Citrate + CoA + H+ ⇌ Acetyl-CoA + H2O + Oxaloacetate  (cytosol)
   Genes: 887305.3.956.peg

9. Malate Dehydrogenase, EC 1.1.1.299, 1.1.1.37
   L-malate + NAD+ ⇌ H+ + NADH + Oxaloacetate  (cytosol)
   Genes: 887305.3.69_38.peg

10. ITP oxaloacetate carboxy lyase adding ITP phosphoenolpyruvate forming, irreversible
   ITP(3-) + Oxaloacetate → CO2 + IDP(3-) + Phosphoenolpyruvate  (cytosol)
   Genes: CCO78_RS01890

11. phosphoenolpyruvate carboxykinase, EC 4.1.1.49
   ATP + Oxaloacetate → ADP + CO2 + Phosphoenolpyruvate  (cytosol)
   Genes: 887305.3.1444_20.peg

12. fumarate reductase, EC 1.3.99.1
   Fumarate + Menaquinol 8 → Menaquinone 8 + Succinate  (cytosol)
   Genes: CCO78_RS07045 or unknown genes and FOC43_RS05420 and unknown genes or (CCO78_RS07040 and CCO78_RS07045)

13. Malate dehydrogenase (menaquinone 8 as acceptor), EC 1.1.5.4
   L-malate + Menaquinone 8 → Menaquinol 8 + Oxaloacetate  (cytosol)
   Genes: 887305.3.247_40.peg

14. succinate dehydrogenase, EC 1.3.5.2
   FAD + Succinate ⇌ FADH2 + Fumarate  (cytosol)
   Genes: (CCO78_RS07040 and CCO78_RS07045 and unknown gene) or FOC43_RS05420

15. fumarate reductase, EC 1.3.99.1
   Fumarate + Ubiquinol-8 → Ubiquinone-8 + Succinate  (cytosol)

16. succinate dehydrogenase (irreversible), EC 1.3.5.2
   Ubiquinone-8 + Succinate → Fumarate + Ubiquinol-8  (cytosol)

17. Fumarase, EC 4.2.1.2
   Fumarate + H2O ⇌ L-malate  (cytosol)
   Genes: 887305.3.1175_36.peg or 887305.3.309_36.peg

18. (S)-Malate:FAD oxidoreductase, irreversible
   FAD + L-malate → FADH2 + Oxaloacetate  (cytosol)
   Genes: FOC43_RS05500 or CCO78_RS07125

19. Malate dehydrogenase (ubiquinone 8 as acceptor), EC 1.1.5.4
   L-malate + Ubiquinone-8 → Oxaloacetate + Ubiquinol-8  (cytosol)
   Genes: 887305.3.247_40.peg

20. succinyl-CoA synthetase (ADP-forming), EC 6.2.1.5
   ATP + CoA + Succinate ⇌ ADP + phosphate + Succinyl-CoA  (cytosol)
   Genes: 887305.3.67_20.peg or 887305.3.68_21.peg